One subsystem of 1230734.0 (lanl/friendlyNets), a genome-scale metabolic model of Clostridiales bacterium S5-A14a: 3 reactions and 1 gene.
The model file names no subsystems; reactions are grouped by the subsystem or pathway that their identifiers have in BiGG, VMH, KEGG or MetaCyc, so a group may be only a fragment of its pathway.

1. sn-Glycerol-3-phosphate:NADP+ 2-oxidoreductase, EC 1.1.1.94
   NADP + Glycerol-3-phosphate <-> Glycerone-phosphate + NADPH + H+  (cytosol)
   Genes: KGF08901.1

2. sn-Glycerol-3-phosphate:NAD+ 2-oxidoreductase, EC 1.1.1.8, 1.1.1.94
   NAD + Glycerol-3-phosphate <-> NADH + H+ + Glycerone-phosphate  (cytosol)
   Genes: KGF08901.1

3. CTP:sn-glycerol-3-phosphate cytidylyltransferase, EC 2.7.7.39
   CTP + Glycerol-3-phosphate -> PPi + CDPglycerol  (cytosol)

Subsystem: Glycerophospholipid metabolism